Achromobacter xylosoxidans GCA_001299055.1 (cristalzucsd/Achromobacter_xylosoxidans): Valine, leucine, and isoleucine metabolism
Organism: Achromobacter xylosoxidans
16 reactions and 20 genes.
The model file names no subsystems; reactions are grouped by the subsystem or pathway that their identifiers have in BiGG, VMH, KEGG or MetaCyc, so a group may be only a fragment of its pathway.

1. 3-isopropylmalate dehydrogenase (IPMD), EC 1.1.1.85
   NAD+ + 3-Carboxy-2-hydroxy-4-methylpentanoate → H+ + NADH + 3-Carboxy-4-methyl-2-oxopentanoate  (cytoplasm)
   Genes: G_CUJ75477__46__1 [CUJ75477.1] or G_CUJ67122__46__1 [CUJ67122.1]
   Rhea 10894, 10893; KEGG R04426; MetaNetX MNXR100878

2. 2-Oxo-4-methyl-3-carboxypentanoate decarboxylation (OMCDC), EC 1.1.1.85
   H+ + 3-Carboxy-4-methyl-2-oxopentanoate → 4-Methyl-2-oxopentanoate + CO2  (cytoplasm)
   Genes: G_CUJ75477__46__1 [CUJ75477.1]
   Rhea 25078, 25080; KEGG R01652; MetaNetX MNXR102180

3. Leucine transaminase (LEUTAi), EC 2.6.1.42, 2.6.1.6, 2.6.1.67
   4-Methyl-2-oxopentanoate + L-Glutamate ⇌ 2-Oxoglutarate + L-Leucine  (cytoplasm)
   Genes: G_CUJ67550__46__1 [CUJ67550.1] or G_CUI68332__46__1 [CUI68332.1]
   Rhea 18323, 18324; KEGG R01090; MetaNetX MNXR96229

4. Isoleucine transaminase (ILETA), EC 2.6.1.42
   2-Oxoglutarate + L-Isoleucine ⇌ L-Glutamate + (S)-3-Methyl-2-oxopentanoate  (cytoplasm)
   Genes: G_CUJ67550__46__1 [CUJ67550.1] or G_CUI68332__46__1 [CUI68332.1]
   Rhea 24803, 24802; KEGG R02199; MetaNetX MNXR96228

5. Valine transaminase (VALTA), EC 2.6.1.42, 2.6.1.6
   2-Oxoglutarate + L-Valine ⇌ L-Glutamate + 3-Methyl-2-oxobutanoate  (cytoplasm)
   Genes: G_CUJ67550__46__1 [CUJ67550.1] or G_CUJ67550__46__1 [CUJ67550.1]
   Rhea 24813, 24816; KEGG R01214; MetaNetX MNXR96230

6. 2-isopropylmalate synthase (IPPS), EC 2.3.3.13
   Acetyl-CoA + 3-Methyl-2-oxobutanoate + H2O → H+ + 3-Carboxy-3-hydroxy-4-methylpentanoate + CoA  (cytoplasm)
   Genes: G_CUJ48305__46__1 [CUJ48305.1] or G_CUJ25756__46__1 [CUJ25756.1]
   Rhea 21527, 21525; KEGG R01213; MetaNetX MNXR100879

7. 2-isopropylmalate hydratase (IPPMIb), EC 4.2.1.33
   2-Isopropylmaleate + H2O ⇌ 3-Carboxy-3-hydroxy-4-methylpentanoate  (cytoplasm)
   Genes: (G_CUJ56669__46__1 [CUJ56669.1] or G_CUJ75490__46__1 [CUJ75490.1]) and (G_CUJ75484__46__1 [CUJ75484.1] or G_CUJ56681__46__1 [CUJ56681.1])
   Rhea 16293, 16295; KEGG R03968; MetaNetX MNXR100826

8. Valine-pyruvate aminotransferase (VPAMTr), EC 2.6.1.66
   3-Methyl-2-oxobutanoate + L-Alanine ⇌ L-Valine + Pyruvate  (cytoplasm)
   Genes: G_CUJ37614__46__1 [CUJ37614.1]
   Rhea 22915, 22914; KEGG R01215; MetaNetX MNXR105217

9. 2-aceto-2-hydroxybutanoate synthase (ACHBS), EC 2.2.1.6
   H+ + 2-Oxobutanoate + Pyruvate → (S)-2-Aceto-2-hydroxybutanoate + CO2  (cytoplasm)
   Genes: (G_CUJ52136__46__1 [CUJ52136.1] or G_CUJ52136__46__1 [CUJ52136.1]) and G_CUJ52123__46__1 [CUJ52123.1]
   Rhea 27657, 27655; KEGG R08648; MetaNetX MNXR95260

10. Ketol-acid reductoisomerase (2-Acetolactate) (KARA2), EC 1.1.1.86
   H+ + (S)-2-Aceto-2-hydroxybutanoate + NADPH ⇌ NADP+ + (R)-2,3-Dihydroxy-3-methylpentanoate  (cytoplasm)
   Genes: G_CUJ52111__46__1 [CUJ52111.1]
   Rhea 13496, 13494; MetaNetX MNXR100902

11. Dihydroxy-acid dehydratase (2,3-dihydroxy-3-methylpentanoate) (DHAD2), EC 4.2.1.9
   (R)-2,3-Dihydroxy-3-methylpentanoate → H2O + (S)-3-Methyl-2-oxopentanoate  (cytoplasm)
   Genes: G_CUJ65640__46__1 [CUJ65640.1] or G_CUI88411__46__1 [CUI88411.1] or G_CUJ25787__46__1 [CUJ25787.1]
   Rhea 27694, 27696; KEGG R05070; MetaNetX MNXR97359

12. Acetolactate synthase (ACLS), EC 2.2.1.6
   H+ + 2 Pyruvate → (S)-2-Acetolactate + CO2  (cytoplasm)
   Genes: (G_CUJ52136__46__1 [CUJ52136.1] or G_CUJ52136__46__1 [CUJ52136.1]) and G_CUJ52123__46__1 [CUJ52123.1]
   Rhea 25252, 25251; KEGG R00226; MetaNetX MNXR95271

13. Ketol-acid reductoisomerase (2,3-dihydroxy-3-methylbutanoate) (KARA1), EC 1.1.1.86, 1.1.1.383
   (R)-2,3-Dihydroxy-3-methylbutanoate + NADP+ ⇌ H+ + (S)-2-Acetolactate + NADPH  (cytoplasm)
   Genes: G_CUJ52111__46__1 [CUJ52111.1]
   Rhea 22070, 22068; KEGG R04439; MetaNetX MNXR97523

14. Dihydroxy-acid dehydratase (2,3-dihydroxy-3-methylbutanoate) (DHAD1), EC 4.2.1.9
   (R)-2,3-Dihydroxy-3-methylbutanoate → 3-Methyl-2-oxobutanoate + H2O  (cytoplasm)
   Genes: G_CUJ65640__46__1 [CUJ65640.1] or G_CUI88411__46__1 [CUI88411.1] or G_CUJ25787__46__1 [CUJ25787.1]
   Rhea 24810, 24811; KEGG R04441; MetaNetX MNXR97358

15. 3-isopropylmalate dehydratase (IPPMIa), EC 4.2.1.33
   3-Carboxy-2-hydroxy-4-methylpentanoate ⇌ 2-Isopropylmaleate + H2O  (cytoplasm)
   Genes: (G_CUJ75490__46__1 [CUJ75490.1] or G_CUJ56669__46__1 [CUJ56669.1]) and (G_CUJ75484__46__1 [CUJ75484.1] or G_CUJ56681__46__1 [CUJ56681.1])
   Rhea 10679, 10677; KEGG R04001; MetaNetX MNXR100827

16. L-threonine deaminase (THRD_L), EC 4.3.1.19
   L-Threonine → Ammonium + 2-Oxobutanoate  (cytoplasm)
   Genes: G_CUJ52034__46__1 [CUJ52034.1] or G_CUI85605__46__1 [CUI85605.1] or G_CUJ58272__46__1 [CUJ58272.1]
   Rhea 22108, 22111; KEGG R00996; MetaNetX MNXR104714